Lysine metabolism in Streptococcus agalactiae GB00241
Subsystem of AGORA2 Streptococcus agalactiae GB00241, a genome-scale metabolic model of Streptococcus agalactiae GB00241, version 2.01. It holds 6 reactions and 6 genes.

1. Lysine biosynthesis AAA pathway 2/AcetylCoA to Lysine (ACCOALYS2)
   N2-Acetyl-L-aminoadipyl-delta-phosphate + NADPH => N2-Acetyl-L-aminoadipate semialdehyde + NADP+ + phosphate  (cytosol)
   Genes: SAG0319_RS120015 or WP_000542448.1

2. Acetyl-L,L-diaminopimelate aminotransferase (ACEDIPIT), EC 2.6.1.-
   2-Oxoglutarate + N6-Acetyl-LL-2,6-diaminoheptanedioate <=> N Acetyl L 2 amino 6 oxopimelate + L-glutamate  (cytosol)
   Genes: 1154910.3.213.peg or 1154910.3.214.peg

3. N2-(D-1-carboxylethyl)-L-lysine:NADP+ oxidoreductase (L-lysine-forming) (CELYSOR)
   H2O + Lysopine + NADP+ <=> H+ + L-lysine + NADPH + Pyruvate  (cytosol)
   Genes: SAG0319_RS120620 or WP_001865901.1

4. dihydrodipicolinate synthase (DHDPS), EC 4.3.3.7
   L-Aspartate 4-semialdehyde + Pyruvate => 2,3-Dihydrodipicolinate + 2 H2O + H+  (cytosol)

5. dihydrodipicolinate reductase (NADPH) (DHDPRy), EC 1.3.1.26
   2,3-Dihydrodipicolinate + H+ + NADPH => NADP+ + 2,3,4,5-Tetrahydrodipicolinate  (cytosol)

6. 2,3,4,5-Tetrahydrodipicolinate conversion to L-2-Amino-6-oxopimelate (spontaneous) (L2A6OD2s)
   H2O + H+ + 2,3,4,5-Tetrahydrodipicolinate => L-2-Amino-6-oxopimelate  (cytosol)

Genes: SAG0319_RS120015, WP_000542448.1, 1154910.3.213.peg, 1154910.3.214.peg, SAG0319_RS120620, WP_001865901.1